Salmonella_consensus_build_1 - 99287 (wbryant/incognito): Nitrogen Metabolism
Organism: Salmonella enterica subsp. enterica serovar Typhimurium str. LT2
9 reactions and 15 genes.

reaction | equation | compartment | EC | gene rule | PMID
ALLTN: allantoinase | H2O + Allantoin -> H + Allantoate | cytosol | 3.5.2.5 | allB [STM0523] | -
NHFRBO: NADHflavorubredoxin oxidoreductase | 2 Nitric-oxide + H + Nicotinamide-adenine-dinucleotide--reduced -> H2O + Nicotinamide-adenine-dinucleotide + Nitrous-oxide | cytosol | 1.7.1.14 | STM2840 and ygbD [STM2841] | -
NO3R1bpp: Nitrate reductase Ubiquinol 8 | Ubiquinol-8 [cytosol] + Nitrate [periplasm] -> H2O [periplasm] + Ubiquinone-8 [cytosol] + Nitrite [periplasm] | several | - | napB [STM2256] and napA [STM2259] and napC [STM2255] and napG [STM2258] and napH [STM2257] | -
NTRIR3pp: nitrite Reductase Ubiquinole 8 periplasm | 3 Ubiquinol-8 [cytosol] + 2 H [periplasm] + Nitrite [periplasm] -> Ammonium [periplasm] + 2 H2O [periplasm] + 3 Ubiquinone-8 [cytosol] | several | - | nrfA [STM4277] and nrfB [STM4278.S] and nrfC [STM4279] and nrfD [STM4280] | -
NTRIR4pp: nitrite Reductase Menaquinole 8 periplasm | 3 Menaquinol-8 [cytosol] + 2 H [periplasm] + Nitrite [periplasm] -> Ammonium [periplasm] + 2 H2O [periplasm] + 3 Menaquinone-8 [cytosol] | several | - | nrfA [STM4277] and nrfB [STM4278.S] and nrfC [STM4279] and nrfD [STM4280] | -
NO3R2bpp: Nitrate reductase Menaquinol 8  periplasm | Menaquinol-8 [cytosol] + Nitrate [periplasm] -> H2O [periplasm] + Menaquinone-8 [cytosol] + Nitrite [periplasm] | several | 1.7.99.4 | napC [STM2255] and napB [STM2256] and napA [STM2259] and napD [STM2260] | -
NODOx: nitric oxide dioxygenase | 2 O2 + 2 Nitric-oxide + Nicotinamide-adenine-dinucleotide--reduced -> H + Nicotinamide-adenine-dinucleotide + 2 Nitrate | cytosol | 1.14.12.17 | hmpA [STM2556] | -
NODOy: nitric oxide dioxygenase | 2 O2 + 2 Nitric-oxide + Nicotinamide-adenine-dinucleotide-phosphate--reduced -> H + Nicotinamide-adenine-dinucleotide-phosphate + 2 Nitrate | cytosol | 1.14.12.17 | hmpA [STM2556] | -
UGLYCH: Ureidoglycolate hydrolase | 2 H + H2O + --Ureidoglycolate -> CO2 + Glyoxylate + 2 Ammonium | cytosol | 3.5.1.116, 3.5.3.19 | allA [STM0515] | -